One subsystem of model (Unsaif/metabolic_modelling_advancements), a genome-scale metabolic model of an organism or community that the file does not name: 20 reactions and 24 genes.
The model file names no subsystems; reactions are grouped by the subsystem or pathway that their identifiers have in BiGG, VMH, KEGG or MetaCyc, so a group may be only a fragment of its pathway.

1. Adenylosuccinate synthase, EC 6.3.4.4
   L-Aspartate + GTP + IMP -> N6-(1,2-Dicarboxyethyl)-AMP + GDP + 2 H+ + Phosphate  (cytosol)
   Genes: NP_214871.1

2. Adenylsuccinate lyase, EC 4.3.2.2
   N6-(1,2-Dicarboxyethyl)-AMP <-> AMP + Fumarate  (cytosol)
   Genes: NP_215291.1

3. Adenylosuccinate lyase, EC 4.3.2.2
   (S)-2-[5-Amino-1-(5-phospho-D-ribosyl)imidazole-4-carboxamido]succinate <-> 5-Amino-1-(5-Phospho-D-ribosyl)imidazole-4-carboxamide + Fumarate  (cytosol)
   Genes: NP_215291.1

4. Phosphoribosylaminoimidazolecarboxamide formyltransferase, EC 2.1.2.3
   10-Formyltetrahydrofolate + 5-Amino-1-(5-Phospho-D-ribosyl)imidazole-4-carboxamide <-> 5-Formamido-1-(5-phospho-D-ribosyl)imidazole-4-carboxamide + 5,6,7,8-Tetrahydrofolate  (cytosol)
   Genes: NP_215472.1

5. IMP cyclohydrolase, EC 3.5.4.10
   H2O + IMP <-> 5-Formamido-1-(5-phospho-D-ribosyl)imidazole-4-carboxamide  (cytosol)
   Genes: NP_215472.1

6. Phosphoribosylglycinamide formyltransferase, EC 2.1.2.2
   10-Formyltetrahydrofolate + N1-(5-Phospho-D-ribosyl)glycinamide <-> N2-Formyl-N1-(5-phospho-D-ribosyl)glycinamide + H+ + 5,6,7,8-Tetrahydrofolate  (cytosol)
   Genes: NP_214903.1 or NP_215471.1

7. Phosphoribosylformylglycinamidine synthase, EC 6.3.5.3
   ATP + N2-Formyl-N1-(5-phospho-D-ribosyl)glycinamide + L-Glutamine + H2O -> ADP + 2-(Formamido)-N1-(5-phospho-D-ribosyl)acetamidine + L-Glutamate + H+ + Phosphate  (cytosol)
   Genes: NP_215303.1 and NP_215318.1

8. Phosphoribosylaminoimidazole synthase, EC 6.3.3.1
   ATP + 2-(Formamido)-N1-(5-phospho-D-ribosyl)acetamidine -> ADP + 5-amino-1-(5-phospho-D-ribosyl)imidazole + 2 H+ + Phosphate  (cytosol)
   Genes: NP_215324.1

9. Aspartate carbamoyltransferase, EC 2.1.3.2
   L-Aspartate + Carbamoyl phosphate -> N-Carbamoyl-L-aspartate + H+ + Phosphate  (cytosol)
   Genes: NP_215896.1

10. Dihydroorotase, EC 3.5.2.3
   (S)-Dihydroorotate + H2O <-> N-Carbamoyl-L-aspartate + H+  (cytosol)
   Genes: NP_215897.1

11. CTP synthase (glutamine), EC 6.3.4.2
   ATP + L-Glutamine + H2O + UTP -> ADP + CTP + L-Glutamate + 2 H+ + Phosphate  (cytosol)
   Genes: NP_216215.1

12. Dihydoorotic acid dehydrogenase (quinone8)
   (S)-Dihydroorotate + Ubiquinone-8 -> Orotate + Ubiquinol-8  (cytosol)
   Genes: NP_216655.1

13. Orotate phosphoribosyltransferase, EC 2.4.2.10
   Orotidine 5'-phosphate + Diphosphate <-> Orotate + 5-Phospho-alpha-D-ribose 1-diphosphate  (cytosol)
   Genes: YP_177723.1

14. Glutamine phosphoribosyldiphosphate amidotransferase, EC 2.4.2.14
   L-Glutamine + H2O + 5-Phospho-alpha-D-ribose 1-diphosphate -> L-Glutamate + Diphosphate + 5-Phospho-beta-D-ribosylamine  (cytosol)
   Genes: NP_215323.1 or NP_215577.1 or NP_216118.1

15. Phosphoribosylglycinamide synthase, EC 6.3.4.13
   ATP + Glycine + 5-Phospho-beta-D-ribosylamine <-> ADP + N1-(5-Phospho-D-ribosyl)glycinamide + H+ + Phosphate  (cytosol)
   Genes: NP_215286.1

16. Dihydroorotic acid (menaquinone-8)
   (S)-Dihydroorotate + Menaquinone 8 -> Menaquinol 8 + Orotate  (cytosol)
   Genes: NP_216655.1

17. IMP dehydrogenase, EC 1.1.1.205
   H2O + IMP + NAD+ -> H+ + NADH + Xanthosine 5'-phosphate  (cytosol)
   Genes: NP_217142.1 or (NP_216359.1 and NP_217927.1 and NP_217928.1)

18. GMP synthase, EC 6.3.5.2
   ATP + L-Glutamine + H2O + Xanthosine 5'-phosphate -> AMP + L-Glutamate + GMP + 2 H+ + Diphosphate  (cytosol)
   Genes: NP_217913.1

19. Orotidine-5'-phosphate decarboxylase, EC 4.1.1.23
   H+ + Orotidine 5'-phosphate -> CO2 + UMP  (cytosol)
   Genes: NP_215901.1

20. Phosphoribosylaminoimidazolesuccinocarboxamide synthase, EC 6.3.2.6
   5-amino-1-(5-phospho-D-ribosyl)imidazole-4-carboxylate + L-Aspartate + ATP -> (S)-2-[5-Amino-1-(5-phospho-D-ribosyl)imidazole-4-carboxamido]succinate + ADP + H+ + Phosphate  (cytosol)
   Genes: NP_215294.1

Genes: NP_215291.1, NP_214871.1, NP_215472.1, NP_215896.1, NP_216215.1, NP_216655.1, NP_215897.1, NP_214903.1, NP_215471.1, NP_215323.1, NP_215577.1, NP_216118.1, NP_217913.1, NP_217142.1, NP_216359.1, NP_217927.1, NP_217928.1, NP_215901.1, YP_177723.1, NP_215286.1, NP_215324.1, NP_215294.1, NP_215303.1, NP_215318.1

Subsystem: Purine and Pyrimidine Biosynthesis